TRUNC_100 (petemeng/metagenomics-best-practices): phosphate acquisition
Organism: an organism or community that the file does not name
5 reactions and 2 genes.

reaction | equation | compartment | EC | gene rule | PMID
NADP+ 2'-phosphohydrolase | H2O + NADP -> Phosphate + NAD | cytosol | 3.1.3.2, 3.1.3.1 | TRUNC_100__k141_10972_19 or TRUNC_100__k141_22184_5 | -
Riboflavin-5-phosphate phosphohydrolase (acid optimum) | H2O + FMN -> Phosphate + Riboflavin | cytosol | 3.1.3.2, 3.1.3.1 | TRUNC_100__k141_10972_19 or TRUNC_100__k141_22184_5 | -
Glycerone phosphate phosphohydrolase (alkaline optimum) | H2O + Glycerone-phosphate -> Phosphate + Glycerone | cytosol | 3.1.3.2, 3.1.3.1 | TRUNC_100__k141_10972_19 or TRUNC_100__k141_22184_5 | -
thiamin monophosphate phosphohydrolase | H2O + Thiamine phosphate -> Phosphate + Thiamin | cytosol | 3.1.3.2, 3.1.3.1 | TRUNC_100__k141_10972_19 or TRUNC_100__k141_22184_5 | -
4-Nitrophenyl phosphate phosphohydrolase | H2O + 4-Nitrophenyl phosphate -> Phosphate + PNP | cytosol | 3.1.3.2, 3.1.3.1 | TRUNC_100__k141_10972_19 or TRUNC_100__k141_22184_5 | -